One subsystem of Phaseolus_vulgaris_SEED_model (dengxiao01/model_contorl), a genome-scale metabolic model of Phaseolus vulgaris: 9 reactions and 8 genes.
The model file names no subsystems; reactions are grouped by the subsystem or pathway that their identifiers have in BiGG, VMH, KEGG or MetaCyc, so a group may be only a fragment of its pathway.

1. ATP:dephospho-CoA 3'-phosphotransferase, EC 2.7.1.24
   ATP + Dephospho-CoA -> ADP + CoA + H+  (peroxisome_0)
   Genes: Phvul.001G205200.1

2. 5 10 Methylenetetrahydrofolate 3 methyl 2 oxobutanoate hydroxymethyltransferase, EC 2.1.2.11
   H2O + 3-Methyl-2-oxobutanoate + 5-10-Methylenetetrahydrofolate <-> Tetrahydrofolate + 2-Dehydropantoate  (cytosol_0)
   Genes: Phvul.010G104900.1

3. Pantoate NADP plus 2 oxidoreductase, EC 1.1.1.169
   NADP + Pantoate <-> NADPH + H+ + 2-Dehydropantoate  (cytosol_0)
   Genes: unknown gene

4. 5 10 Methylenetetrahydrofolate 3 methyl 2 oxobutanoate hydroxymethyltransferase m0, EC 2.1.2.11
   H2O + 3-Methyl-2-oxobutanoate + 5-10-Methylenetetrahydrofolate <-> Tetrahydrofolate + 2-Dehydropantoate  (mitochondria_0)
   Genes: Phvul.010G104900.1

5. ATP:pantothenate 4'-phosphotransferase, EC 2.7.1.33
   ATP + PAN -> ADP + H+ + 4-phosphopantothenate  (cytosol_0)
   Genes: Phvul.003G200700.1 or Phvul.003G061300.1

6. 4 Phosphopantothenate L cysteine ligase, EC 6.3.2.5
   CTP + L-Cysteine + 4-phosphopantothenate -> PPi + CMP + 2 H+ + (R)-4'-Phosphopantothenoyl-L-cysteine  (cytosol_0)
   Genes: Phvul.009G026700.1

7. N-[(R)-4'-Phosphopantothenoyl]-L-cysteine carboxy-lyase, EC 4.1.1.36
   H+ + (R)-4'-Phosphopantothenoyl-L-cysteine -> CO2 + Phosphopantetheine  (cytosol_0)
   Genes: Phvul.010G086000.1 or Phvul.008G074500.1

8. ATP:pantetheine-4'-phosphate adenylyltransferase, EC 2.7.7.3
   ATP + Phosphopantetheine <-> PPi + Dephospho-CoA  (cytosol_0)
   Genes: Phvul.002G032200.1

9. ATP:dephospho-CoA 3'-phosphotransferase, EC 2.7.1.24
   ATP + Dephospho-CoA -> ADP + CoA + H+  (cytosol_0)
   Genes: Phvul.001G205200.1

Subsystem: Pantothenate and CoA biosynthesis